Pathway: Sulfur metabolism - Dolichospermum sp. DET69
KEGG pathway dot00920
Organism: Dolichospermum sp. DET69 (Prokaryotes > Bacteria > Cyanobacteriota > Dolichospermum)
Genes are placed on KEGG's reference pathway by orthology. The organism may not use every step.
Only part of this genome's gene assignments is listed here.
Class: Metabolism > Energy metabolism

Sulfur is an essential element for life and the metabolism of organic sulfur compounds plays an important role in the global sulfur cycle. Sulfur occurs in various oxidation states ranging from +6 in sulfate to -2 in sulfide (H2S). Sulfate reduction can occur in both an energy consuming assimilatory pathway and an energy producing dissimilatory pathway. The assimilatory pathway, which is found in a wide range of organisms, produces reduced sulfur compounds for the biosynthesis of S-containing amino acids and does not lead to direct excretion of sulfide. In the dissimilatory pathway, which is restricted to obligatory anaerobic bacterial and archaeal lineages, sulfate (or sulfur) is the terminal electron acceptor of the respiratory chain producing large quantities of inorganic sulfide. Both pathways start from the activation of sulfate by reaction with ATP to form adenylyl sulfate (APS). In the assimilatory pathway APS is converted to 3'-phosphoadenylyl sulfate (PAPS) and then reduced to sulfite, and sulfite is further reduced to sulfide by the assimilatory sulfite reductase. In the dissimilatory pathway APS is directly reduced to sulfite, and sulfite is further reduced to sulfide by the dissimilatory sulfite reductase. The capacity for oxidation of sulfur is quite widespread among bacteria and archaea, comprising phototrophs and chemolithoautotrophs. The SOX (sulfur-oxidation) system is a well-known sulfur oxidation pathway and is found in both photosynthetic and non-photosynthetic sulfur-oxidizing bacteria. Green sulfur bacteria and purple sulfur bacteria carry out anoxygenic photosynthesis with reduced sulfur compounds such as sulfide and elemental sulfur, as well as thiosulfate (in some species with the SOX system), as the electron donor for photoautotrophic growth. In some chemolithoautotrophic sulfur oxidizers (such as Thiobacillus denitrificans), it has been suggested that dissimilatory sulfur reduction enzymes operate in the reverse direction, forming a sulfur oxidation pathway from sulfite to APS and then to sulfate.

Assimilatory sulfate reduction, sulfate => H2S (module M00176, complete in this genome):
1) Sulfate <=> Adenylyl sulfate. ATP + Sulfate <=> Diphosphate + Adenylyl sulfate (R00529, EC 2.7.7.4). Catalysed by sulfate adenylyltransferase: sat (EZY12_12520).
2) Adenylyl sulfate => 3'-Phosphoadenylyl sulfate. ATP + Adenylyl sulfate <=> ADP + 3'-Phosphoadenylyl sulfate (R00509, EC 2.7.1.25). Catalysed by adenylylsulfate kinase: cysC (EZY12_13995), cysC (EZY12_17160), cysC (EZY12_18685), cysC (EZY12_27195).
3) 3'-Phosphoadenylyl sulfate => Sulfite. Thioredoxin + 3'-Phosphoadenylyl sulfate <=> Thioredoxin disulfide + Sulfite + Adenosine 3',5'-bisphosphate (R02021, EC 1.8.4.8). Catalysed by phosphoadenosine phosphosulfate reductase: cysH (EZY12_18150).
4) Sulfite <=> Hydrogen sulfide. Hydrogen sulfide + 6 Oxidized ferredoxin + 3 H2O <=> Sulfite + 6 Reduced ferredoxin + 6 H+ (R00859, EC 1.8.7.1). Catalysed by sulfite reductase (ferredoxin): sir (EZY12_18885).

Further reactions:
- L-Serine => O-Acetyl-L-serine. L-Serine + Acetyl-CoA <=> O-Acetyl-L-serine + CoA (R00586, EC 2.3.1.30). Catalysed by serine O-acetyltransferase: cysE (EZY12_01375), cysE (EZY12_24265).
- 3'-Phosphoadenylyl sulfate => Adenylyl sulfate. 3'-Phosphoadenylyl sulfate + H2O <=> Adenylyl sulfate + Orthophosphate (R00508, EC 3.1.3.7). Catalysed by 3'(2'), 5'-bisphosphate nucleotidase: EZY12_03760.

Other genes on the map:
- cysT (EZY12_12195): sulfate/thiosulfate transport system permease protein [K02046]

Modules complete in this genome:
- Cysteine biosynthesis, serine => cysteine (M00021)
- Assimilatory sulfate reduction, sulfate => H2S (M00176)
